AGORA2 Escherichia coli KTE195: Beta-alanine metabolism
Organism: Escherichia coli KTE195
8 reactions and 19 genes.

1. Aminobutyraldehyde Dehydrogenase (ABUTD), EC 1.2.1.-, 1.2.1.19, 1.2.1.3
   4-Aminobutanal + Water + Nicotinamide adenine dinucleotide => 4-Aminobutanoate + 2 proton + Nicotinamide adenine dinucleotide - reduced  (cytosol)
   Genes: (WP_000153502.1 or WP_000115964.1 or WP_000183974.1 or WP_001075686.1) or A151_RS12620 or (A151_RS01440 or WP_000799949.1 or WP_001289180.1) or A151_RS12730

2. 4-Aminobutyraldehyde:nad[c]+ oxidoreductase (ABUTR), EC 1.2.1.3
   4-Aminobutanal + Water + Nicotinamide adenine dinucleotide phosphate <=> 4-Aminobutanoate + 2 proton + Nicotinamide adenine dinucleotide phosphate - reduced  (cytosol)
   Genes: WP_001075686.1 or WP_000183974.1 or WP_000115964.1 or WP_000153502.1

3. Aspartate 1-Decarboxylase (ASP1DC), EC 4.1.1.11, 4.1.1.15
   L-aspartate + proton => beta-alanine + Carbon dioxide  (cytosol)
   Genes: 1181741.3.279.peg

4. beta-Alanyl-N(pai)-methyl-L-histidine hydrolase (BAMHH)
   Anserine + Water <=> 3-Methylhistidine + beta-alanine  (cytosol)
   Genes: WP_000444545.1

5. N-(D-1-carboxyethyl)-beta-alanine:NAD+ oxidoreductase(beta-alanine-forming) (CEBALAOR)
   beta-Alanopine + Water + Nicotinamide adenine dinucleotide <=> beta-alanine + proton + Nicotinamide adenine dinucleotide - reduced + Pyruvate  (cytosol)
   Genes: A151_RS04745 or WP_000624375.1 or A151_RS19805

6. N-Acetyl-beta-alanine amidohydrolase (NABALAAH)
   Water + N-Acetyl-beta-alanine <=> Acetate + beta-alanine  (cytosol)
   Genes: A151_RS16995 or WP_000271154.1 or WP_001468209.1

7. beta-Alanyl-CoA cmmonia-lyase (BACOAAL)
   beta-Alanyl-CoA <=> proton + Ammonium + acryloyl-CoA(4-)  (cytosol)
   Genes: A151_RS22850 or WP_001230079.1

8. Beta-Aminopropion Aldehyde:NAD+ Oxidoreductase (BAMPPALDOX)
   beta-Aminopropion aldehyde + Water + Nicotinamide adenine dinucleotide => beta-alanine + 2 proton + Nicotinamide adenine dinucleotide - reduced  (cytosol)
   Genes: (WP_001075686.1 or WP_000115964.1 or WP_000183974.1 or WP_000153502.1) or A151_RS12730

Genes: WP_000153502.1, WP_000115964.1, WP_000183974.1, WP_001075686.1, A151_RS12620, A151_RS01440, WP_000799949.1, WP_001289180.1, A151_RS12730, 1181741.3.279.peg, A151_RS22850, WP_001230079.1, WP_000444545.1, A151_RS04745, WP_000624375.1, A151_RS19805, A151_RS16995, WP_000271154.1, WP_001468209.1